# Cardiolipin Biosynthesis CL(10:0/i-17:0/i-20:0/25:0) (PW183730)

Organism: Homo sapiens
Category: Metabolic

## Summary
Cardiolipin (CL) is an important component of the inner mitochondrial membrane where it constitutes about 20% of the total lipid composition. It is essential for the optimal function of numerous enzymes that are involved in mitochondrial energy metabolism (Wikipedia). Cardiolipin biosynthesis occurs mainly in the mitochondria, but there also exists an alternative synthesis route for CDP-diacylglycerol that takes place in the endoplasmic reticulum. This second route may supplement this pathway. All membrane-localized enzymes are coloured dark green in the image. First, dihydroxyacetone phosphate (or glycerone phosphate) from glycolysis is used by the cytosolic enzyme glycerol-3-phosphate dehydrogenase [NAD(+)] to synthesize sn-glycerol 3-phosphate. Second, the mitochondrial outer membrane enzyme glycerol-3-phosphate acyltransferase esterifies an acyl-group to the sn-1 position of sn-glycerol 3-phosphate to form 1-acyl-sn-glycerol 3-phosphate (lysophosphatidic acid or LPA). Third, the enzyme 1-acyl-sn-glycerol-3-phosphate acyltransferase converts LPA into phosphatidic acid (PA or 1,2-diacyl-sn-glycerol 3-phosphate) by esterifying an acyl-group to the sn-2 position of the glycerol backbone. PA is then transferred to the inner mitochondrial membrane to continue cardiolipin synthesis. Fourth, magnesium-dependent phosphatidate cytidylyltransferase catalyzes the conversion of PA into CDP-diacylglycerol. Fifth, CDP-diacylglycerol--glycerol-3-phosphate 3-phosphatidyltransferase synthesizes phosphatidylglycerophosphate (PGP). Sixth, phosphatidylglycerophosphatase and protein-tyrosine phosphatase dephosphorylates PGP to form phosphatidylglycerol (PG). Last, cardiolipin synthase catalyzes the synthesis of cardiolipin by transferring a phosphatidyl group from a second CDP-diacylglycerol to PG. It requires a divalent metal cation cofactor.

## References
PMID 16678169, PMID 21173190, PMID 22409430, PMID 16460752